KBase model GCF_000154785.2: Propanoate metabolism
Organism: Roseobacter litoralis Och 149
7 reactions and 10 genes.
The model file names no subsystems; reactions are grouped by the subsystem or pathway that their identifiers have in BiGG, VMH, KEGG or MetaCyc, so a group may be only a fragment of its pathway.

1. 2-Methyl-3-oxopropanoate:NAD+ oxidoreductase (CoA-propanoylating), EC 1.2.1.27
   NAD + CoA + 3-Oxo-2-methylpropanoate <=> NADH + CO2 + Propionyl-CoA  (cytosol)
   Genes: RLO149_RS06955

2. propanoyl-CoA:phosphate propanoyltransferase, EC 2.3.1.-, 2.3.1.222, 2.3.1.8
   Phosphate + Propionyl-CoA <=> CoA + Propionyl phosphate  (cytosol)
   Genes: RLO149_RS03875 and RLO149_RS00895

3. ATP:propanoate phosphotransferase, EC 2.7.2.1, 2.7.2.15
   ATP + Propionate <=> ADP + Propionyl phosphate  (cytosol)
   Genes: RLO149_RS03020

4. Propanoate:CoA ligase (ADP-forming), EC 6.2.1.13
   ATP + CoA + Propionate <=> ADP + Phosphate + Propionyl-CoA  (cytosol)
   Genes: RLO149_RS02220 and RLO149_RS10500 and RLO149_RS08800 and RLO149_RS01540

5. ATP:propanoate adenylyltransferase, EC 6.2.1.1, 6.2.1.17
   PPi + Propionyladenylate => ATP + Propionate  (cytosol)
   Genes: RLO149_RS02220 and RLO149_RS10500 and RLO149_RS08800 and RLO149_RS01540

6. Propionyladenylate:CoA propionyltransferase, EC 6.2.1.1, 6.2.1.17
   CoA + Propionyladenylate => AMP + H+ + Propionyl-CoA  (cytosol)
   Genes: RLO149_RS02220 and RLO149_RS10500 and RLO149_RS08800 and RLO149_RS01540

7. Acetoacetyl-CoA:acetate CoA-transferase, EC 2.8.3.-, 2.8.3.8
   Acetate + Acetoacetyl-CoA <=> Acetyl-CoA + Acetoacetate  (cytosol)
   Genes: RLO149_RS04000 and RLO149_RS19860

Genes: RLO149_RS06955, RLO149_RS03875, RLO149_RS00895, RLO149_RS02220, RLO149_RS10500, RLO149_RS08800, RLO149_RS01540, RLO149_RS03020, RLO149_RS04000, RLO149_RS19860